GCA_000026225.1 (dienerlab/2026_strain_course): UTP and CTP dephosphorylation II
Organism: an organism or community that the file does not name
8 reactions and 9 genes.

- H2O + ATP → Phosphate + H+ + ADP in the cytosol. ATP phosphohydrolase (protein-secreting) (EC 7.6.2.2), encoded by CU928158_2_3816 or CU928158_2_1205 or CU928158_2_1425 or CU928158_2_2227 or CU928158_2_3252 or CU928158_2_3899 or CU928158_2_929.
- H2O + UTP → Phosphate + H+ + UDP in the cytosol. UTP phosphohydrolase (EC 3.6.1.15), no gene assigned.
- H2O + GTP → Phosphate + H+ + GDP in the cytosol. GTP phosphohydrolase (vesicle-releasing) (EC 3.6.1.15), no gene assigned.
- NH3 + ATP + UTP → Phosphate + 2 H+ + ADP + CTP in the cytosol. UTP:ammonia ligase(ADP-forming) (EC 6.3.4.2), encoded by CU928158_2_266.
- H2O + CTP → Phosphate + H+ + CDP in the cytosol. CTP phosphohydrolase (EC 3.6.1.15), no gene assigned.
- H2O + ATP + L-Glutamine + UTP → Phosphate + 2 H+ + ADP + L-Glutamate + CTP in the cytosol. UTP:L-glutamine amido-ligase (ADP-forming) (EC 6.3.4.2), encoded by CU928158_2_266.
- H2O + ITP → Phosphate + H+ + IDP in the cytosol. ITP phosphohydrolase (EC 3.6.1.15), no gene assigned.
- 2 H+ + O2 + 2 NADH → 2 H2O + 2 NAD in the cytosol. rxn13771 (EC 3.6.1.54), encoded by CU928158_2_516.